One subsystem of Nocardia_farcinica_IFM_10152_SEED_model (yw595/SEED), a genome-scale metabolic model of Nocardia farcinica IFM 10152: 3 reactions and 20 genes.

1. Glycerol:NAD+ oxidoreductase, EC 1.1.1.2
   NAD + Glycerol <=> NADH + H+ + D-Glyceraldehyde  (cytosol)
   Genes: (peg.1228) or (peg.1626) or (peg.2087) or (peg.2208) or (peg.2220) or (peg.2249) or (peg.2834) or (peg.3428) or (peg.4335) or (peg.5021) or (peg.5393)

2. D-Glyceraldehyde:NAD+ oxidoreductase, EC 1.2.1.3
   H2O + NAD + D-Glyceraldehyde <=> NADH + 2 H+ + Glycerate  (cytosol)
   Genes: (peg.1235) or (peg.1252) or (peg.2935) or (peg.3355) or (peg.4413) or (peg.4484) or (peg.5263)

3. ATP:(R)-glycerate 3-phosphotransferase, EC 2.7.1.31
   ATP + Glycerate <=> ADP + 3-Phosphoglycerate  (cytosol)
   Genes: (peg.2711) or (peg.5294)

Subsystem: Glycerolipid and Glycerophospholipid Metabolism in Bacteria